Transport, Inner Membrane in an organism or community that the file does not name (part 1 of 2)
Subsystem of SRR9222056.asm1 (Gibbons-Lab/2021_microbiome_course_data), a genome-scale metabolic model of an organism or community that the file does not name. It holds 181 reactions and 119 genes.
The model file names no subsystems; reactions are grouped by the subsystem or pathway that their identifiers have in BiGG, VMH, KEGG or MetaCyc, so a group may be only a fragment of its pathway.

1. 1,2 diacylglycerol transport via flipping (periplasm to cytoplasm, n-C12:0) (12DGR120tipp)
   1,2-Diacyl-sn-glycerol (didodecanoyl, n-C12:0) [periplasm] → 1,2-Diacyl-sn-glycerol (didodecanoyl, n-C12:0) [cytosol]

2. 1,2 diacylglycerol transport via flipping (periplasm to cytoplasm, n-C14:0) (12DGR140tipp)
   1,2-Diacyl-sn-glycerol (ditetradecanoyl, n-C14:0) [periplasm] → 1,2-Diacyl-sn-glycerol (ditetradecanoyl, n-C14:0) [cytosol]

3. 1,2 diacylglycerol transport via flipping (periplasm to cytoplasm, n-C14:1) (12DGR141tipp)
   1,2-Diacyl-sn-glycerol (ditetradec-7-enoyl, n-C14:1) [periplasm] → 1,2-Diacyl-sn-glycerol (ditetradec-7-enoyl, n-C14:1) [cytosol]

4. 1,2 diacylglycerol transport via flipping (periplasm to cytoplasm, n-C16:0) (12DGR160tipp)
   1,2-Diacyl-sn-glycerol (dihexadecanoyl, n-C16:0) [periplasm] → 1,2-Diacyl-sn-glycerol (dihexadecanoyl, n-C16:0) [cytosol]

5. 1,2 diacylglycerol transport via flipping (periplasm to cytoplasm, n-C16:1) (12DGR161tipp)
   1,2-Diacyl-sn-glycerol (dihexadec-9-enoyl, n-C16:1) [periplasm] → 1,2-Diacyl-sn-glycerol (dihexadec-9-enoyl, n-C16:1) [cytosol]

6. 1,2 diacylglycerol transport via flipping (periplasm to cytoplasm, n-C18:0) (12DGR180tipp)
   1,2-Diacyl-sn-glycerol (dioctadecanoyl, n-C18:0) [periplasm] → 1,2-Diacyl-sn-glycerol (dioctadecanoyl, n-C18:0) [cytosol]

7. 1,2 diacylglycerol transport via flipping (periplasm to cytoplasm, n-C18:1) (12DGR181tipp)
   1,2-Diacyl-sn-glycerol (dioctadec-11-enoyl, n-C18:1) [periplasm] → 1,2-Diacyl-sn-glycerol (dioctadec-11-enoyl, n-C18:1) [cytosol]

8. 2 5 diketo D gluconate transport via proton symport  reversible  periplasm (25DKGLCNt2rpp)
   2,5-diketo-D-gluconate [periplasm] + H+ [periplasm] → 2,5-diketo-D-gluconate [cytosol] + H+ [cytosol]

9. 2-Acyl-sn-glycero-3-phosphatidate (n-C14:1) transporter via facilitated diffusion (periplasm) (2AGPA141tipp)
   2-tetradec-7-enoyl-sn-glycerol 3-phosphate [periplasm] → 2-tetradec-7-enoyl-sn-glycerol 3-phosphate [cytosol]

10. 2-Acyl-sn-glycero-3-phosphatidate (n-C16:1) transporter via facilitated diffusion (periplasm) (2AGPA161tipp)
   2-hexadec-9-enoyl-sn-glycerol 3-phosphate [periplasm] → 2-hexadec-9-enoyl-sn-glycerol 3-phosphate [cytosol]

11. 2-Acyl-sn-glycero-3-phosphoethanolamine (n-C14:1) transporter via facilitated diffusion (periplasm) (2AGPE141tipp)
   2-Acyl-sn-glycero-3-phosphoethanolamine (n-C14:1) [periplasm] → 2-Acyl-sn-glycero-3-phosphoethanolamine (n-C14:1) [cytosol]

12. 2-Acyl-sn-glycero-3-phosphoethanolamine (n-C16:1) transporter via facilitated diffusion (periplasm) (2AGPE161tipp)
   2-Acyl-sn-glycero-3-phosphoethanolamine (n-C16:1) [periplasm] → 2-Acyl-sn-glycero-3-phosphoethanolamine (n-C16:1) [cytosol]

13. P-aminobenzoyl glutamate:H+ symporter (4ABZGLUtr)
   4-aminobenzoyl-glutamate [periplasm] + H+ [periplasm] → 4-aminobenzoyl-glutamate [cytosol] + H+ [cytosol]
   Genes: k79_141_14

14. N-Acetyl-D-glucosamine transport via PEP:Pyr PTS  (periplasm) (ACGAptspp)
   N-Acetyl-D-glucosamine [periplasm] + Phosphoenolpyruvate [cytosol] → N-Acetyl-D-glucosamine 6-phosphate [cytosol] + Pyruvate [cytosol]
   Genes: k79_125_200 or (k79_108_73 and k79_125_200) or (k79_108_75 and k79_108_76) or (k79_108_73 and k79_108_75 and k79_108_76)

15. Acetate transport in via proton symport (ACt5pp)
   Acetate [periplasm] + 2 H+ [periplasm] → Acetate [cytosol] + 2 H+ [cytosol]
   Genes: k79_55_57

16. Adenine transport via proton symport (reversible) (periplasm) (ADEt2rpp)
   Adenine [periplasm] + H+ [periplasm] → Adenine [cytosol] + H+ [cytosol]
   Genes: k79_123_7 or k79_45_8

17. Adenosine transport in via proton symport (periplasm) (ADNt2pp)
   Adenosine [periplasm] + H+ [periplasm] → Adenosine [cytosol] + H+ [cytosol]
   Genes: k79_125_162

18. AEP transport via ABC system periplasm (AEPabcpp)
   2-Aminoethylphosphonate [periplasm] + ATP [cytosol] + H2O [cytosol] → 2-Aminoethylphosphonate [cytosol] + ADP [cytosol] + H+ [cytosol] + Phosphate [cytosol]
   Genes: k79_125_157 or (k79_58_52 and k79_58_54)

19. Quorum signal AI-2 exporter (AI2tpp)
   (2R,4S)-2-methyl-2,3,3,4-tetrahydroxytetrahydrofuran [cytosol] → (2R,4S)-2-methyl-2,3,3,4-tetrahydroxytetrahydrofuran [periplasm]
   Genes: k79_158_28

20. D-alanyl-D-alanine (DalaDala) transport via ABC system (periplasm) (ALAALAabcpp)
   D-Alanyl-D-alanine [periplasm] + ATP [cytosol] + H2O [cytosol] → ADP [cytosol] + D-Alanyl-D-alanine [cytosol] + H+ [cytosol] + Phosphate [cytosol]
   Genes: (k79_108_20 and k79_58_21) or (k79_108_18 and k79_108_20 and k79_58_21) or (k79_108_18 and k79_108_19 and k79_108_20 and k79_108_21) or (k79_108_18 and k79_108_19 and k79_108_20 and k79_108_21 and k79_108_22) or (k79_108_18 and k79_108_19 and k79_108_20 and k79_108_21 and k79_131_59) or (k79_108_18 and k79_108_19 and k79_108_20 and k79_108_21 and k79_58_21)

21. L-alanine transport via ABC system (periplasm) (ALAabcpp)
   L-Alanine [periplasm] + ATP [cytosol] + H2O [cytosol] → ADP [cytosol] + L-Alanine [cytosol] + H+ [cytosol] + Phosphate [cytosol]
   Genes: k79_110_56 or k79_140_86 or k79_147_70

22. L-alanine transport in via sodium symport (periplasm) (ALAt4pp)
   L-Alanine [periplasm] + Sodium [periplasm] → L-Alanine [cytosol] + Sodium [cytosol]
   Genes: k79_86_37

23. D-allose transport via ABC system (periplasm) (ALLabcpp)
   D-Allose [periplasm] + ATP [cytosol] + H2O [cytosol] → ADP [cytosol] + D-Allose [cytosol] + H+ [cytosol] + Phosphate [cytosol]
   Genes: k79_10_28

24. Arbutin transport via PEP:Pyr PTS (periplasm) (ARBTptspp)
   Arbutin [periplasm] + Phosphoenolpyruvate [cytosol] → Arbutin 6-phosphate [cytosol] + Pyruvate [cytosol]
   Genes: (k79_103_104 and k79_108_73) or (k79_108_73 and k79_147_50)

25. L-arginine transport via ABC system (periplasm) (ARGabcpp), EC 3.6.3.21
   L-Arginine [periplasm] + ATP [cytosol] + H2O [cytosol] → ADP [cytosol] + L-Arginine [cytosol] + H+ [cytosol] + Phosphate [cytosol]
   Genes: k79_121_29 or k79_153_10 or k79_159_47 or (k79_147_44 and k79_159_47) or (k79_153_10 and k79_159_48) or (k79_153_10 and k79_41_5) or (k79_153_11 and k79_41_6) or (k79_159_47 and k79_95_9) or (k79_41_6 and k79_95_9)

26. L-aspartate transport via ABC system (periplasm) (ASPabcpp), EC 3.6.3.21
   L-Aspartate [periplasm] + ATP [cytosol] + H2O [cytosol] → ADP [cytosol] + L-Aspartate [cytosol] + H+ [cytosol] + Phosphate [cytosol]
   Genes: (k79_110_44 and k79_159_49) or (k79_153_11 and k79_159_49) or (k79_153_11 and k79_41_6) or (k79_159_49 and k79_41_5) or (k79_41_5 and k79_41_6)

27. L-aspartate uptake via facillitated diffusion (ASPtpp)
   L-Aspartate [periplasm] ⇌ L-Aspartate [cytosol]
   Genes: k79_110_54

28. Succinate:aspartate antiporter (periplasm) (SUCASPtpp)
   L-Aspartate [periplasm] + Succinate [cytosol] ⇌ L-Aspartate [cytosol] + Succinate [periplasm]
   Genes: k79_3_13

29. Succinate transport via diffusion in (periplasm) (SUCCt1pp)
   Succinate [periplasm] ⇌ Succinate [cytosol]
   Genes: k79_110_54

30. Succinate:fumarate antiporter (periplasm) (SUCFUMtpp)
   Fumarate [periplasm] + Succinate [cytosol] ⇌ Fumarate [cytosol] + Succinate [periplasm]
   Genes: k79_3_13

31. Fumarate transport via diffusion in (periplasm) (FUMt1pp)
   Fumarate [periplasm] ⇌ Fumarate [cytosol]
   Genes: k79_110_54

32. Succinate transport via proton symport (2 H) (periplasm) (SUCCt2_2pp)
   2 H+ [periplasm] + Succinate [periplasm] → 2 H+ [cytosol] + Succinate [cytosol]
   Genes: k79_55_57

33. Succinate:malate antiporter (periplasm) (SUCMALtpp)
   L-Malate [periplasm] + Succinate [cytosol] ⇌ L-Malate [cytosol] + Succinate [periplasm]
   Genes: k79_3_13

34. Aspartate transport via proton symport (2 H) (periplasm) (ASPt2_2pp)
   L-Aspartate [periplasm] + 2 H+ [periplasm] → L-Aspartate [cytosol] + 2 H+ [cytosol]
   Genes: k79_55_57

35. Bicarbonate transport via ABC system (periplasm) (BCT1_syn)
   ATP [cytosol] + H2O [cytosol] + Bicarbonate [periplasm] → ADP [cytosol] + H+ [cytosol] + Bicarbonate [cytosol] + Phosphate [cytosol]
   Genes: k79_140_86 and k79_45_58

36. Benzoate transport in via proton symport  2H (BZt2_pp)
   Benzoate [periplasm] + 2 H+ [periplasm] → Benzoate [cytosol] + 2 H+ [cytosol]
   Genes: k79_55_57

37. Calcium transport via ABC system (periplasm) (CA2abcpp), EC 3.6.3.8
   ATP [cytosol] + Calcium [periplasm] + H2O [cytosol] → ADP [cytosol] + Calcium [cytosol] + H+ [cytosol] + Phosphate [cytosol]
   Genes: k79_147_9

38. Cellobiose transport via PEPPyr PTS (CELBpts)
   Cellobiose [extracellular space] + Phosphoenolpyruvate [cytosol] → 6-Phospho-beta-D-glucosyl-(1,4)-D-glucose [cytosol] + Pyruvate [cytosol]
   Genes: k79_108_73 or (k79_103_104 and k79_108_73) or (k79_108_73 and k79_108_74) or (k79_108_73 and k79_142_2) or (k79_108_73 and k79_108_74 and k79_142_2)

39. L-Cysteinylglycine (Cys-Gly) transport via ABC system (periplasm) (CGLYabcpp)
   ATP [cytosol] + Cys Gly [periplasm] + H2O [cytosol] → ADP [cytosol] + Cys Gly [cytosol] + H+ [cytosol] + Phosphate [cytosol]
   Genes: (k79_108_18 and k79_108_19 and k79_108_20 and k79_108_21) or (k79_108_18 and k79_108_19 and k79_108_20 and k79_108_21 and k79_108_22) or (k79_108_18 and k79_108_19 and k79_108_20 and k79_108_21 and k79_131_59) or (k79_108_18 and k79_108_19 and k79_108_20 and k79_108_21 and k79_58_21)

40. Choline transport via ABC system (periplasm) (CHLabcpp)
   ATP [cytosol] + Choline [periplasm] + H2O [cytosol] → ADP [cytosol] + Choline [cytosol] + H+ [cytosol] + Phosphate [cytosol]
   Genes: k79_125_157 or k79_147_44 or k79_158_41 or k79_58_5 or k79_58_54

41. Chitobiose transport via PEP:Pyr PTS (periplasm) (CHTBSptspp)
   N,N'-diacetylchitobiose [periplasm] + Phosphoenolpyruvate [cytosol] → Diacetylchitobiose-6-phosphate [cytosol] + Pyruvate [cytosol]
   Genes: k79_108_73

42. Chloramphenicol transport via diffusion  periplasm to cytosol (CMt2ppi)
   Chloramphenicol [periplasm] → Chloramphenicol [cytosol]

43. CO2 transporter via diffusion (periplasm) (CO2tpp)
   CO2 [periplasm] ⇌ CO2 [cytosol]
   Genes: none (spontaneous)

44. Creatine transport via proton symport  reversible  periplasm (CREATtpp)
   Creatine cytosol [periplasm] + H+ [periplasm] → Creatine cytosol [cytosol] + H+ [cytosol]

45. L-carnitine transport via ABC system (periplasm) (CRNabcpp)
   ATP [cytosol] + L-Carnitine [periplasm] + H2O [cytosol] → ADP [cytosol] + L-Carnitine [cytosol] + H+ [cytosol] + Phosphate [cytosol]
   Genes: k79_110_43 or k79_147_70 or k79_158_41 or k79_58_54

46. Copper transport via ABC system (periplasm) (CUabcpp), EC 3.6.3.4
   ATP [cytosol] + Copper [periplasm] + H2O [cytosol] → ADP [cytosol] + Copper [cytosol] + H+ [cytosol] + Phosphate [cytosol]
   Genes: k79_118_3 or (k79_147_46 and k79_147_47 and k79_147_48)

47. Co transport via diffusion (periplasm to cytosol) (Cotpp)
   Carbon monoxide [periplasm] ⇌ Carbon monoxide [cytosol]
   Genes: none (spontaneous)

48. Deoxyadenosine transport in via proton symport (periplasm) (DADNt2pp)
   Deoxyadenosine [periplasm] + H+ [periplasm] → Deoxyadenosine [cytosol] + H+ [cytosol]
   Genes: k79_125_162

49. D-alanine transport in via proton symport (periplasm) (DALAt2pp)
   D-Alanine [periplasm] + H+ [periplasm] → D-Alanine [cytosol] + H+ [cytosol]

50. Deoxycytidine transport in via proton symport (periplasm) (DCYTt2pp)
   Deoxycytidine [periplasm] + H+ [periplasm] → Deoxycytidine [cytosol] + H+ [cytosol]
   Genes: k79_125_162

51. 2-dehydro-3-deoxy-D-gluconate transport via proton symport, reversible (periplasm) (DDGLCNt2rpp)
   2-Dehydro-3-deoxy-D-gluconate [periplasm] + H+ [periplasm] → 2-Dehydro-3-deoxy-D-gluconate [cytosol] + H+ [cytosol]
   Genes: k79_159_54

52. Deoxyuridine transport in via proton symport (periplasm) (DURIt2pp)
   Deoxyuridine [periplasm] + H+ [periplasm] → Deoxyuridine [cytosol] + H+ [cytosol]
   Genes: k79_125_162

53. 1-deoxy-d-xyluose transport (DXYLUDtpp)
   1-deoxy-D-xylulose [periplasm] + H+ [periplasm] → 1-deoxy-D-xylulose [cytosol] + H+ [cytosol]

54. Ethanolamine transport in via proton symport (ETHAt2pp)
   Ethanolamine [periplasm] + H+ [periplasm] → Ethanolamine [cytosol] + H+ [cytosol]
   Genes: k79_134_100

55. FAD transporter, periplasm (FADt)
   FAD [cytosol] → FAD [periplasm]
   Genes: k79_140_55

56. Iron (III) transport via ABC system (GTP) (periplasm) (FE3Gabcpp)
   Iron (Fe3+) [periplasm] + GTP [cytosol] + H2O [cytosol] → Iron (Fe3+) [cytosol] + GDP [cytosol] + H+ [cytosol] + Phosphate [cytosol]
   Genes: k79_33_4

57. Enterochelin transport2 via ABC system periplasm (FEENTER2tpp)
   ATP [cytosol] + Enterochelin [cytosol] + H2O [cytosol] → ADP [cytosol] + Enterochelin [periplasm] + H+ [cytosol] + Phosphate [cytosol]
   Genes: k79_134_124 or k79_73_11

58. FMN transporter, periplasm (FMNt)
   FMN C17H19N4O9P [cytosol] → FMN C17H19N4O9P [periplasm]
   Genes: k79_140_55

59. Fructose transport via PEP:Pyr PTS (f6p generating) (periplasm) (FRUpts2pp)
   D-Fructose [periplasm] + Phosphoenolpyruvate [cytosol] → D-Fructose 6-phosphate [cytosol] + Pyruvate [cytosol]
   Genes: (k79_86_78 and k79_86_79 and k79_86_80) or (k79_108_73 and k79_86_78 and k79_86_79 and k79_86_80)

60. D-fructose transport via PEP:Pyr PTS (periplasm) (FRUptspp)
   D-Fructose [periplasm] + Phosphoenolpyruvate [cytosol] → D-Fructose 1-phosphate [cytosol] + Pyruvate [cytosol]
   Genes: k79_163_30 or (k79_108_73 and k79_163_30)

61. Fumarate transport via proton symport (2 H) (periplasm) (FUMt2_2pp)
   Fumarate [periplasm] + 2 H+ [periplasm] → Fumarate [cytosol] + 2 H+ [cytosol]
   Genes: k79_55_57

62. Fumarate transport via proton symport (3 H) (periplasm) (FUMt2_3pp)
   Fumarate [periplasm] + 3 H+ [periplasm] → Fumarate [cytosol] + 3 H+ [cytosol]
   Genes: k79_3_13

63. Sn-glycerol-3-phosphocholine transport via ABC system (periplasm) (G3PCabcpp)
   ATP [cytosol] + Sn-Glycero-3-phosphocholine [periplasm] + H2O [cytosol] → ADP [cytosol] + Sn-Glycero-3-phosphocholine [cytosol] + H+ [cytosol] + Phosphate [cytosol]
   Genes: (k79_130_26 and k79_41_3 and k79_7_12 and k79_7_13) or (k79_41_3 and k79_7_11 and k79_7_12 and k79_7_13)

64. Sn-glycerol-3-phosphoethanolamine transport via ABC system (periplasm) (G3PEabcpp)
   ATP [cytosol] + Sn-Glycero-3-phosphoethanolamine [periplasm] + H2O [cytosol] → ADP [cytosol] + Sn-Glycero-3-phosphoethanolamine [cytosol] + H+ [cytosol] + Phosphate [cytosol]
   Genes: (k79_130_26 and k79_41_3 and k79_7_12 and k79_7_13) or (k79_41_3 and k79_7_11 and k79_7_12 and k79_7_13)

65. Sn-glycerol-3-phosphoglycerol transport via ABC system (periplasm) (G3PGabcpp)
   ATP [cytosol] + Glycerophosphoglycerol [periplasm] + H2O [cytosol] → ADP [cytosol] + Glycerophosphoglycerol [cytosol] + H+ [cytosol] + Phosphate [cytosol]
   Genes: (k79_130_26 and k79_41_3 and k79_7_12 and k79_7_13) or (k79_41_3 and k79_7_11 and k79_7_12 and k79_7_13)

66. Sn-glycerol-3-phosphoethanolamine transport via ABC system (periplasm) (G3PIabcpp)
   ATP [cytosol] + Sn-Glycero-3-phospho-1-inositol [periplasm] + H2O [cytosol] → ADP [cytosol] + Sn-Glycero-3-phospho-1-inositol [cytosol] + H+ [cytosol] + Phosphate [cytosol]
   Genes: (k79_130_26 and k79_41_3 and k79_7_12 and k79_7_13) or (k79_41_3 and k79_7_11 and k79_7_12 and k79_7_13)

67. Sn-glycerol-3-phosphoserine transport via ABC system (periplasm) (G3PSabcpp)
   ATP [cytosol] + Glycerophosphoserine [periplasm] + H2O [cytosol] → ADP [cytosol] + Glycerophosphoserine [cytosol] + H+ [cytosol] + Phosphate [cytosol]
   Genes: (k79_130_26 and k79_41_3 and k79_7_12 and k79_7_13) or (k79_41_3 and k79_7_11 and k79_7_12 and k79_7_13)

68. D-galactose transport via ABC system (periplasm) (GALabcpp), EC 3.6.3.17
   ATP [cytosol] + D-Galactose [periplasm] + H2O [cytosol] → ADP [cytosol] + D-Galactose [cytosol] + H+ [cytosol] + Phosphate [cytosol]
   Genes: k79_10_28 or k79_147_45

69. D-glucuronate transport via proton symport, reversible (periplasm) (GLCURt2rpp)
   D-Glucuronate [periplasm] + H+ [periplasm] → D-Glucuronate [cytosol] + H+ [cytosol]
   Genes: k79_159_54

70. D-glucose transport via ABC system (periplasm) (GLCabcpp), EC 3.6.3.17
   ATP [cytosol] + D-Glucose [periplasm] + H2O [cytosol] → ADP [cytosol] + D-Glucose [cytosol] + H+ [cytosol] + Phosphate [cytosol]
   Genes: k79_10_28 or (k79_130_26 and k79_41_3 and k79_82_6)

71. D-glucose transport via PEP:Pyr PTS (periplasm) (GLCptspp)
   D-Glucose [periplasm] + Phosphoenolpyruvate [cytosol] → D-Glucose 6-phosphate [cytosol] + Pyruvate [cytosol]
   Genes: k79_108_75 or (k79_108_73 and k79_108_75) or (k79_108_75 and k79_108_76) or (k79_108_73 and k79_108_75 and k79_108_76) or (k79_108_73 and k79_108_75 and k79_134_73) or (k79_86_78 and k79_86_79 and k79_86_80) or (k79_108_73 and k79_86_78 and k79_86_79 and k79_86_80)

72. L-glutamine transport via ABC system (periplasm) (GLNabcpp), EC 3.6.3.21
   ATP [cytosol] + L-Glutamine [periplasm] + H2O [cytosol] → ADP [cytosol] + L-Glutamine [cytosol] + H+ [cytosol] + Phosphate [cytosol]
   Genes: (k79_41_6 and k79_95_9) or (k79_95_10 and k79_95_9) or (k79_153_12 and k79_95_10 and k79_95_9)

73. L-glutamate transport via ABC system (periplasm) (GLUabcpp), EC 3.6.3.21
   ATP [cytosol] + L-Glutamate [periplasm] + H2O [cytosol] → ADP [cytosol] + L-Glutamate [cytosol] + H+ [cytosol] + Phosphate [cytosol]
   Genes: (k79_110_44 and k79_159_49) or (k79_153_11 and k79_159_49) or (k79_153_11 and k79_41_6) or (k79_159_49 and k79_41_5) or (k79_41_5 and k79_41_6)

74. Na+/glutamate symport (periplasm) (GLUt4pp)
   L-Glutamate [periplasm] + Sodium [periplasm] → L-Glutamate [cytosol] + Sodium [cytosol]
   Genes: k79_123_23

75. Sn-Glycerol 3-phosphate transport via ABC system (periplasm) (GLYC3Pabcpp), EC 3.6.3.20
   ATP [cytosol] + Glycerol 3-phosphate [periplasm] + H2O [cytosol] → ADP [cytosol] + Glycerol 3-phosphate [cytosol] + H+ [cytosol] + Phosphate [cytosol]
   Genes: (k79_130_26 and k79_41_3 and k79_7_12 and k79_7_13) or (k79_41_3 and k79_7_11 and k79_7_12 and k79_7_13)

76. Glycerol transport via channel (periplasm) (GLYCtpp)
   Glycerol [cytosol] ⇌ Glycerol [periplasm]
   Genes: none (spontaneous)

77. Glycine transport in via sodium symport (periplasm) (GLYt4pp)
   Glycine [periplasm] + Sodium [periplasm] → Glycine [cytosol] + Sodium [cytosol]
   Genes: k79_86_37

78. Guanine transport in via proton symport (periplasm) (GUAt2pp)
   Guanine [periplasm] + H+ [periplasm] → Guanine [cytosol] + H+ [cytosol]
   Genes: k79_123_7 or k79_45_8

79. Guanine transport via diffusion (periplasm) (GUAtpp)
   Guanine [periplasm] ⇌ Guanine [cytosol]
   Genes: k79_123_7 or k79_45_8

80. H2O transport via diffusion (periplasm) (H2Otpp)
   H2O [periplasm] ⇌ H2O [cytosol]
   Genes: none (spontaneous)

81. Hydrogen transport diffusion (periplasm) (H2tpp)
   Hydrogen [periplasm] ⇌ Hydrogen [cytosol]
   Genes: (k79_93_102 and k79_93_103 and k79_93_111) (can also be spontaneous)

82. L-histidine transport via ABC system (periplasm) (HISabcpp), EC 3.6.3.21
   ATP [cytosol] + H2O [cytosol] + L-Histidine [periplasm] → ADP [cytosol] + H+ [cytosol] + L-Histidine [cytosol] + Phosphate [cytosol]
   Genes: k79_110_56 or k79_121_29 or k79_153_10 or (k79_153_10 and k79_159_48) or (k79_153_11 and k79_41_6)

83. Hypoxanthine transport in via proton symport (periplasm) (HXANt2pp)
   H+ [periplasm] + Hypoxanthine [periplasm] → H+ [cytosol] + Hypoxanthine [cytosol]
   Genes: k79_45_8

84. Hypoxanthine transport (periplasm) (HYXNtpp)
   Hypoxanthine [periplasm] ⇌ Hypoxanthine [cytosol]
   Genes: k79_45_8

85. L-lysine transport via ABC system (periplasm) (LYSabcpp), EC 3.6.3.21
   ATP [cytosol] + H2O [cytosol] + L-Lysine [periplasm] → ADP [cytosol] + H+ [cytosol] + L-Lysine [cytosol] + Phosphate [cytosol]
   Genes: k79_121_29 or k79_153_10 or (k79_153_10 and k79_159_48) or (k79_153_10 and k79_41_5) or (k79_41_6 and k79_95_9) or (k79_153_10 and k79_159_50 and k79_95_9) or (k79_159_48 and k79_95_10 and k79_95_9)

86. Maltohexaose transport via ABC system (periplasm) (MALTHXabcpp)
   ATP [cytosol] + H2O [cytosol] + Maltohexaose [periplasm] → ADP [cytosol] + H+ [cytosol] + Maltohexaose [cytosol] + Phosphate [cytosol]
   Genes: (k79_158_45 and k79_41_3 and k79_99_2) or (k79_41_3 and k79_99_2 and k79_99_3)

87. Maltose transport via ABC system (periplasm) (MALTabcpp), EC 3.6.3.19
   ATP [cytosol] + H2O [cytosol] + Maltose [periplasm] → ADP [cytosol] + H+ [cytosol] + Maltose [cytosol] + Phosphate [cytosol]
   Genes: (k79_158_45 and k79_41_3 and k79_99_2) or (k79_41_3 and k79_99_2 and k79_99_3)

88. Maltose transport via PEP:Pyr PTS (periplasm) (MALTptspp)
   Maltose [periplasm] + Phosphoenolpyruvate [cytosol] → Maltose 6'-phosphate [cytosol] + Pyruvate [cytosol]
   Genes: k79_108_75 or (k79_108_73 and k79_108_75) or (k79_108_73 and k79_108_75 and k79_134_73)

89. Malate transport via proton symport (2 H) (periplasm) (MALt2_2pp)
   2 H+ [periplasm] + L-Malate [periplasm] → 2 H+ [cytosol] + L-Malate [cytosol]
   Genes: k79_55_57

90. 2-O-alpha-mannosyl-D-glycerate transport via PEP:Pyr PTS (periplasm) (MANGLYCptspp)
   2(alpha-D-Mannosyl)-D-glycerate [periplasm] + Phosphoenolpyruvate [cytosol] → 2(alpha-D-Mannosyl-6-phosphate)-D-glycerate [cytosol] + Pyruvate [cytosol]
   Genes: k79_108_73 and k79_163_30

91. D-mannose transport via PEP:Pyr PTS (periplasm) (MANptspp)
   D-Mannose [periplasm] + Phosphoenolpyruvate [cytosol] → D-Mannose 6-phosphate [cytosol] + Pyruvate [cytosol]
   Genes: (k79_86_78 and k79_86_79 and k79_86_80) or (k79_108_73 and k79_86_78 and k79_86_79 and k79_86_80)

92. Cytosine transport in via proton symport  periplasm (MCSNtpp)
   5-Methylcytosine [periplasm] + H+ [periplasm] → 5-Methylcytosine [cytosol] + H+ [cytosol]

93. Melibiose transport in via symport (periplasm) (MELIBt2pp)
   H+ [periplasm] + Melibiose [periplasm] → H+ [cytosol] + Melibiose [cytosol]
   Genes: k79_130_30 or k79_79_56

94. Methanol reversible transport via diffusion (periplasm) (MEOHtrpp)
   Methanol [periplasm] ⇌ Methanol [cytosol]
   Genes: none (spontaneous)

95. D-methionine transport via ABC system (periplasm) (METDabcpp)
   ATP [cytosol] + H2O [cytosol] + D-Methionine [periplasm] → ADP [cytosol] + H+ [cytosol] + D-Methionine [cytosol] + Phosphate [cytosol]
   Genes: (k79_121_29 and k79_121_30) or (k79_110_43 and k79_110_44 and k79_110_45) or (k79_110_43 and k79_121_30 and k79_121_31) or (k79_121_29 and k79_121_30 and k79_121_31)